L_acidophilus_NCFM (cumbof/muODE): L-cysteine degradation II
Organism: an organism or community that the file does not name
7 reactions and 1 gene.

- H2O + Cystathionine -> NH3 + L-Cysteine + 2-Oxobutyrate in the cytosol. L-cystathionine cysteine-lyase (deaminating; 2-oxobutanoate-forming) (EC 4.4.1.1, 4.4.1.28), encoded by NC_006814_3_706.
- H2O + L-Cysteine -> H+ + Pyruvate + NH3 + H2S in the cytosol. L-Cysteine hydrogen-sulfide-lyase (deaminating; pyruvate-forming) (EC 4.4.1.1, 4.4.1.28), encoded by NC_006814_3_706.
- H2O + L-Cystine <-> Pyruvate + NH3 + Thiocysteine in the cytosol. L-Cystine L-Cysteine-lyase (deaminating) (EC 4.4.1.1, 4.4.1.28), encoded by NC_006814_3_706.
- H2O + Selenomethionine <-> NH3 + 2-Oxobutyrate + Methaneselenol in the cytosol. Selenomethionine methanethiol-lyase (deaminating) (EC 4.4.1.1, 4.4.1.28), encoded by NC_006814_3_706.
- H2O + Selenocystathionine <-> NH3 + 2-Oxobutyrate + Selenocysteine in the cytosol. Selenocystathionine Lysteine-lyase (deaminating) (EC 4.4.1.1, 4.4.1.28), encoded by NC_006814_3_706.
- H2O + 2-Aminobut-2-enoate -> NH3 + 2-Oxobutyrate in the cytosol. 2-Aminobut-2-enoate aminohydrolase (spontaneous) (EC 4.4.1.1, 4.4.1.28), encoded by NC_006814_3_706.
- H2O + 2-iminiopropanoate -> Pyruvate + NH3 in the cytosol. 2-iminopropanoate deaminase (EC 3.5.99.10), no gene assigned.